Transport, periplasmatic in Escherichia coli 1 2741 (part 3 of 5)
Subsystem of AGORA2 Escherichia coli 1 2741, a genome-scale metabolic model of Escherichia coli 1 2741, version 2.01. It holds 1153 reactions.

455. Glucuronate transport in via proton symport Dihydroxyvoriconazole Glucuronide, periplasmatic
   Dihydroxyvoriconazole Glucuronide [periplasm] + H+ [periplasm] -> Dihydroxyvoriconazole Glucuronide [cytosol] + H+ [cytosol]

456. beta-glucuronidase reaction product export Dihydroxyvoriconazole, periplasmatic
   Dihydroxyvoriconazole [cytosol] -> Dihydroxyvoriconazole [periplasm]

457. Dihydroxyvoriconazole diffusion extracellular to periplasm
   Dihydroxyvoriconazole [extracellular space] <-> Dihydroxyvoriconazole [periplasm]

458. 2-deoxy-D-ribose diffusion extracellular to periplasm
   2-deoxy-D-ribose [extracellular space] <-> 2-deoxy-D-ribose [periplasm]

459. Deoxyribose transport via ABC system, periplasmatic
   ATP [cytosol] + 2-deoxy-D-ribose [periplasm] + H2O [cytosol] -> ADP [cytosol] + 2-deoxy-D-ribose [cytosol] + H+ [cytosol] + phosphate [cytosol]

460. Deoxyuridine diffusion extracellular to periplasm
   Deoxyuridine [extracellular space] <-> Deoxyuridine [periplasm]

461. deoxyuridine transport in via proton symport, periplasmatic
   Deoxyuridine [periplasm] + H+ [periplasm] -> Deoxyuridine [cytosol] + H+ [cytosol]

462. Dextrorphan O-Glucuronide diffusion extracellular to periplasm
   Dextrorphan O-Glucuronide [extracellular space] <-> Dextrorphan O-Glucuronide [periplasm]

463. Glucuronate transport in via proton symport Dextrorphan O-Glucuronide, periplasmatic
   Dextrorphan O-Glucuronide [periplasm] + H+ [periplasm] -> Dextrorphan O-Glucuronide [cytosol] + H+ [cytosol]

464. beta-glucuronidase reaction product export Dextrorphan, periplasmatic
   Dextrorphan [cytosol] -> Dextrorphan [periplasm]

465. Dextrorphan diffusion extracellular to periplasm
   Dextrorphan [extracellular space] <-> Dextrorphan [periplasm]

466. Efavirenz Glucuronide diffusion extracellular to periplasm
   Efavirenz Glucuronide [extracellular space] <-> Efavirenz Glucuronide [periplasm]

467. Glucuronate transport in via proton symport Efavirenz Glucuronide, periplasmatic
   Efavirenz Glucuronide [periplasm] + H+ [periplasm] -> Efavirenz Glucuronide [cytosol] + H+ [cytosol]

468. beta-glucuronidase reaction product export Efavirenz, periplasmatic
   Efavirenz [cytosol] -> Efavirenz [periplasm]

469. Efavirenz diffusion extracellular to periplasm
   Efavirenz [extracellular space] <-> Efavirenz [periplasm]

470. Eltrombopag Glucuronide (M2) diffusion extracellular to periplasm
   Eltrombopag Glucuronide (M2) [extracellular space] <-> Eltrombopag Glucuronide (M2) [periplasm]

471. Glucuronate transport in via proton symport Eltrombopag Glucuronide (M2), periplasmatic
   Eltrombopag Glucuronide (M2) [periplasm] + H+ [periplasm] -> Eltrombopag Glucuronide (M2) [cytosol] + H+ [cytosol]

472. Eltrombopag M3 (Glucuronide Conjugate) diffusion extracellular to periplasm
   Eltrombopag M3 (Glucuronide Conjugate) [extracellular space] <-> Eltrombopag M3 (Glucuronide Conjugate) [periplasm]

473. Glucuronate transport in via proton symport Eltrombopag M3 (Glucuronide Conjugate), periplasmatic
   Eltrombopag M3 (Glucuronide Conjugate) [periplasm] + H+ [periplasm] -> Eltrombopag M3 (Glucuronide Conjugate) [cytosol] + H+ [cytosol]

474. Eltrombopag M4 (Glucuronide Conjugate) diffusion extracellular to periplasm
   Eltrombopag M4 (Glucuronide Conjugate) [extracellular space] <-> Eltrombopag M4 (Glucuronide Conjugate) [periplasm]

475. Glucuronate transport in via proton symport Eltrombopag M4 (Glucuronide Conjugate), periplasmatic
   Eltrombopag M4 (Glucuronide Conjugate) [periplasm] + H+ [periplasm] -> Eltrombopag M4 (Glucuronide Conjugate) [cytosol] + H+ [cytosol]

476. beta-glucuronidase reaction product export Eltrombopag, periplasmatic
   Eltrombopag [cytosol] -> Eltrombopag [periplasm]

477. Eltrombopag diffusion extracellular to periplasm
   Eltrombopag [extracellular space] <-> Eltrombopag [periplasm]

478. 17beta-estradiol 3-glucosiduronic acid diffusion extracellular to periplasm
   17beta-estradiol 3-glucosiduronic acid [extracellular space] <-> 17beta-estradiol 3-glucosiduronic acid [periplasm]

479. Glucuronate transport in via proton symport estradiol-17-glucuronide, periplasmatic
   17beta-estradiol 3-glucosiduronic acid [periplasm] + H+ [periplasm] -> 17beta-estradiol 3-glucosiduronic acid [cytosol] + H+ [cytosol]

480. beta-glucuronidase reaction product export estradiol, periplasmatic
   Estradiol c [cytosol] -> Estradiol c [periplasm]

481. estradiol diffusion extracellular to periplasm
   Estradiol c [extracellular space] <-> Estradiol c [periplasm]

482. 16-Glucuronide-estriol diffusion extracellular to periplasm
   16-Glucuronide-estriol [extracellular space] <-> 16-Glucuronide-estriol [periplasm]

483. Glucuronate transport in via proton symport estriol-16-glucuronide, periplasmatic
   16-Glucuronide-estriol [periplasm] + H+ [periplasm] -> 16-Glucuronide-estriol [cytosol] + H+ [cytosol]

484. beta-glucuronidase reaction product export estriol, periplasmatic
   Estriol c [cytosol] -> Estriol c [periplasm]

485. estriol diffusion extracellular to periplasm
   Estriol c [extracellular space] <-> Estriol c [periplasm]

486. estrone 3-glucosiduronic acid diffusion extracellular to periplasm
   estrone 3-glucosiduronic acid [extracellular space] <-> estrone 3-glucosiduronic acid [periplasm]

487. Glucuronate transport in via proton symport Estrone-3-glucuronide, periplasmatic
   estrone 3-glucosiduronic acid [periplasm] + H+ [periplasm] -> estrone 3-glucosiduronic acid [cytosol] + H+ [cytosol]

488. estrone diffusion extracellular to periplasm
   Estrone cytosol [extracellular space] <-> Estrone cytosol [periplasm]

489. beta-glucuronidase reaction product export estrone, periplasmatic
   Estrone cytosol [cytosol] -> Estrone cytosol [periplasm]

490. etha[c] diffusion extracellular to periplasm
   Ethanolamine [extracellular space] <-> Ethanolamine [periplasm]

491. Ethanolamine transport in via proton symport, periplasmatic
   Ethanolamine [periplasm] + H+ [periplasm] -> Ethanolamine [cytosol] + H+ [cytosol]

492. ethanesulfonate diffusion extracellular to periplasm
   ethanesulfonate [extracellular space] <-> ethanesulfonate [periplasm]

493. ethanesulfonate transport via ABC system, periplasmatic
   ATP [cytosol] + ethanesulfonate [periplasm] + H2O [cytosol] -> ADP [cytosol] + ethanesulfonate [cytosol] + H+ [cytosol] + phosphate [cytosol]

494. ethanol diffusion extracellular to periplasm
   Ethanol [extracellular space] <-> Ethanol [periplasm]

495. ethanol reversible transport via proton symport, periplasmatic
   Ethanol [periplasm] + H+ [periplasm] <-> Ethanol [cytosol] + H+ [cytosol]

496. Ezetimibe Glucuronide diffusion extracellular to periplasm
   Ezetimibe Glucuronide [extracellular space] <-> Ezetimibe Glucuronide [periplasm]

497. Glucuronate transport in via proton symport Ezetimibe Glucuronide, periplasmatic
   Ezetimibe Glucuronide [periplasm] + H+ [periplasm] -> Ezetimibe Glucuronide [cytosol] + H+ [cytosol]

498. beta-glucuronidase reaction product export Ezetimibe, periplasmatic
   Ezetimibe [cytosol] -> Ezetimibe [periplasm]

499. Ezetimibe diffusion extracellular to periplasm
   Ezetimibe [extracellular space] <-> Ezetimibe [periplasm]

500. formaldehyde diffusion extracellular to periplasm
   formaldehyde [extracellular space] <-> formaldehyde [periplasm]

501. Free Diffusion, periplasmatic
   formaldehyde [periplasm] <-> formaldehyde [cytosol]

502. 5-Fluorocytosine diffusion extracellular to periplasm
   5-Fluorocytosine [extracellular space] <-> 5-Fluorocytosine [periplasm]

503. 5-fluorocytosine transport via Faciliated Diffusion, periplasmatic
   5-Fluorocytosine [periplasm] <-> 5-Fluorocytosine [cytosol]

504. Fe2+ diffusion extracellular to periplasm
   Fe2+ [extracellular space] <-> Fe2+ [periplasm]

505. iron (II) transport via ABC system, periplasmatic
   ATP [cytosol] + Fe2+ [periplasm] + H2O [cytosol] -> ADP [cytosol] + Fe2+ [cytosol] + H+ [cytosol] + phosphate [cytosol]

506. Fe3+ diffusion extracellular to periplasm
   Fe3+ [extracellular space] <-> Fe3+ [periplasm]

507. iron (III) transport via ABC system, periplasmatic, EC 3.6.3.30
   ATP [cytosol] + Fe3+ [periplasm] + H2O [cytosol] -> ADP [cytosol] + Fe3+ [cytosol] + H+ [cytosol] + phosphate [cytosol]

508. iron III transport, periplasmatic
   Fe3+ [periplasm] -> Fe3+ [cytosol]

509. Ferrichrome diffusion extracellular to periplasm
   Ferrichrome [extracellular space] <-> Ferrichrome [periplasm]

510. Ferrichrome transport via ABC module, periplasmatic, EC 3.6.3.34
   ATP [cytosol] + Ferrichrome [periplasm] + H2O [cytosol] -> ADP [cytosol] + Ferrichrome [cytosol] + H+ [cytosol] + phosphate [cytosol]

511. Folate secretion, periplasmatic
   Folate [cytosol] -> Folate [periplasm]

512. Folate diffusion extracellular to periplasm
   Folate [extracellular space] <-> Folate [periplasm]

513. Formate diffusion extracellular to periplasm
   Formate [extracellular space] <-> Formate [periplasm]

514. formate transport in via proton symport, periplasmatic
   Formate [periplasm] + H+ [periplasm] <-> Formate [cytosol] + H+ [cytosol]

515. D-Fructuronate diffusion extracellular to periplasm
   D-Fructuronate [extracellular space] <-> D-Fructuronate [periplasm]

516. D-fructuronate transport via proton symport, reversible, periplasmatic
   D-Fructuronate [periplasm] + H+ [periplasm] <-> D-Fructuronate [cytosol] + H+ [cytosol]

517. D-Fructose diffusion extracellular to periplasm
   D-Fructose [extracellular space] <-> D-Fructose [periplasm]

518. D-fructose transport via PEP:Pyr PTS, periplasmatic
   D-Fructose [periplasm] + Phosphoenolpyruvate [cytosol] -> D-Fructose 1-phosphate [cytosol] + Pyruvate [cytosol]

519. L-Fucose 1-phosphate diffusion extracellular to periplasm
   L-Fucose 1-phosphate [extracellular space] <-> L-Fucose 1-phosphate [periplasm]

520. Fucose 1-phosphate transport via phosphate antiport, periplasmatic
   L-Fucose 1-phosphate [periplasm] + 2 phosphate [cytosol] <-> L-Fucose 1-phosphate [cytosol] + 2 phosphate [periplasm]

521. Fumarate diffusion extracellular to periplasm
   Fumarate [extracellular space] <-> Fumarate [periplasm]

522. Fumarate transport via proton symport (2 H), periplasmatic
   Fumarate [periplasm] + 2 H+ [periplasm] -> Fumarate [cytosol] + 2 H+ [cytosol]

523. Fumarate transport via diffusion, periplasmatic
   Fumarate [cytosol] <-> Fumarate [periplasm]

524. fumarate irreversible transport via symport, periplasmatic
   Fumarate [periplasm] + H+ [periplasm] -> Fumarate [cytosol] + H+ [cytosol]

525. fluvstatin-glucuronide diffusion extracellular to periplasm
   fluvstatin-glucuronide [extracellular space] <-> fluvstatin-glucuronide [periplasm]

526. Glucuronate transport in via proton symport fluvstatin-glucuronide, periplasmatic
   fluvstatin-glucuronide [periplasm] + H+ [periplasm] -> fluvstatin-glucuronide [cytosol] + H+ [cytosol]

527. des-isopropyl-dihydro-fluvastatin-tetranor-glucuronide diffusion extracellular to periplasm
   des-isopropyl-dihydro-fluvastatin-tetranor-glucuronide [extracellular space] <-> des-isopropyl-dihydro-fluvastatin-tetranor-glucuronide [periplasm]

528. Glucuronate transport in via proton symport des-isopropyl-dihydro-fluvastatin-tetranor-glucuronide, periplasmatic
   des-isopropyl-dihydro-fluvastatin-tetranor-glucuronide [periplasm] + H+ [periplasm] -> des-isopropyl-dihydro-fluvastatin-tetranor-glucuronide [cytosol] + H+ [cytosol]

529. beta-glucuronidase reaction product export des-isopropyl-dihydro-fluvastatin-tetranor, periplasmatic
   des-isopropyl-dihydro-fluvastatin-tetranor [cytosol] -> des-isopropyl-dihydro-fluvastatin-tetranor [periplasm]

530. des-isopropyl-dihydro-fluvastatin-tetranor diffusion extracellular to periplasm
   des-isopropyl-dihydro-fluvastatin-tetranor [extracellular space] <-> des-isopropyl-dihydro-fluvastatin-tetranor [periplasm]

531. beta-glucuronidase reaction product export fluvastatin, periplasmatic
   fluvastatin [cytosol] -> fluvastatin [periplasm]

532. fluvastatin diffusion extracellular to periplasm
   fluvastatin [extracellular space] <-> fluvastatin [periplasm]

533. D-Glucose 6-phosphate diffusion extracellular to periplasm
   D-Glucose 6-phosphate [extracellular space] <-> D-Glucose 6-phosphate [periplasm]

534. Glucose-6-phosphate transport via phosphate antiport, periplasmatic
   D-Glucose 6-phosphate [periplasm] + 2 phosphate [cytosol] -> D-Glucose 6-phosphate [cytosol] + 2 phosphate [periplasm]

535. D-Galactonate diffusion extracellular to periplasm
   D-Galactonate [extracellular space] <-> D-Galactonate [periplasm]

536. D-galactonate transport via proton symport, reversible, periplasmatic
   D-Galactonate [periplasm] + H+ [periplasm] <-> D-Galactonate [cytosol] + H+ [cytosol]

537. D-Galactarate diffusion extracellular to periplasm
   D-Galactarate [extracellular space] <-> D-Galactarate [periplasm]

538. galactarate transport in via proton symport, periplasmatic
   D-Galactarate [periplasm] + H+ [periplasm] <-> D-Galactarate [cytosol] + H+ [cytosol]

539. galactitol diffusion extracellular to periplasm
   galactitol [extracellular space] <-> galactitol [periplasm]

540. Galactitol transport via PEP:Pyr PTS, periplasmatic
   galactitol [periplasm] + Phosphoenolpyruvate [cytosol] -> Galactitol 1-phosphate [cytosol] + Pyruvate [cytosol]

541. D-Galactose diffusion extracellular to periplasm
   D-Galactose [extracellular space] <-> D-Galactose [periplasm]

542. D-galactose transport via ABC system, periplasmatic, EC 3.6.3.17
   ATP [cytosol] + D-Galactose [periplasm] + H2O [cytosol] -> ADP [cytosol] + D-Galactose [cytosol] + H+ [cytosol] + phosphate [cytosol]

543. Galactose Transport (Uniport), periplasmatic
   D-Galactose [periplasm] <-> D-Galactose [cytosol]

544. D-Galactose Transport via Proton Symport, periplasmatic
   D-Galactose [periplasm] + 2 H+ [periplasm] -> D-Galactose [cytosol] + 2 H+ [cytosol]

545. D-Glucosamine diffusion extracellular to periplasm
   D-Glucosamine [extracellular space] <-> D-Glucosamine [periplasm]

546. D-glucosamine transport via PEP:Pyr PTS, periplasmatic
   D-Glucosamine [periplasm] + Phosphoenolpyruvate [cytosol] -> D-Glucosamine 6-phosphate [cytosol] + Pyruvate [cytosol]

547. gamma-butyrobetaine transport, periplasmatic
   gamma-butyrobetaine [cytosol] -> gamma-butyrobetaine [periplasm]

548. Glycocholate diffusion extracellular to periplasm
   glycocholate [extracellular space] <-> glycocholate [periplasm]

549. glucuronide-conjugate of 3-methoxy-acetaminophen diffusion extracellular to periplasm
   glucuronide-conjugate of 3-methoxy-acetaminophen [extracellular space] <-> glucuronide-conjugate of 3-methoxy-acetaminophen [periplasm]

550. Glucuronate transport in via proton symport glucuronide-conjugate of 3-methoxy-acetaminophen, periplasmatic
   glucuronide-conjugate of 3-methoxy-acetaminophen [periplasm] + H+ [periplasm] -> glucuronide-conjugate of 3-methoxy-acetaminophen [cytosol] + H+ [cytosol]

551. D-gluconate diffusion extracellular to periplasm
   D-gluconate [extracellular space] <-> D-gluconate [periplasm]

552. D-gluconate transport via proton symport, reversible, periplasmatic
   D-gluconate [periplasm] + H+ [periplasm] <-> D-gluconate [cytosol] + H+ [cytosol]

553. D-glucarate(2-) diffusion extracellular to periplasm
   D-glucarate(2-) [extracellular space] <-> D-glucarate(2-) [periplasm]

554. glucarate transport in via proton symport, periplasmatic
   D-glucarate(2-) [periplasm] + H+ [periplasm] <-> D-glucarate(2-) [cytosol] + H+ [cytosol]

555. D-glucuronate diffusion extracellular to periplasm
   D-glucuronate [extracellular space] <-> D-glucuronate [periplasm]

556. glucuronate transport in via proton symport, periplasmatic
   D-glucuronate [periplasm] + H+ [periplasm] <-> D-glucuronate [cytosol] + H+ [cytosol]

557. D-glucose diffusion extracellular to periplasm
   D-glucose [extracellular space] <-> D-glucose [periplasm]

558. D-glucose transport via ABC system, periplasmatic, EC 3.6.3.17
   ATP [cytosol] + D-glucose [periplasm] + H2O [cytosol] -> ADP [cytosol] + D-glucose [cytosol] + H+ [cytosol] + phosphate [cytosol]

559. D-glucose transport via PEP:Pyr PTS, periplasmatic
   D-glucose [periplasm] + Phosphoenolpyruvate [cytosol] -> D-Glucose 6-phosphate [cytosol] + Pyruvate [cytosol]

560. L-glutamine diffusion extracellular to periplasm
   L-glutamine [extracellular space] <-> L-glutamine [periplasm]

561. L-glutamine transport via ABC system, periplasmatic, EC 3.6.3.21
   ATP [cytosol] + L-glutamine [periplasm] + H2O [cytosol] -> ADP [cytosol] + L-glutamine [cytosol] + H+ [cytosol] + phosphate [cytosol]

562. L-glutamine reversible transport via proton symport, periplasmatic
   L-glutamine [periplasm] + H+ [periplasm] <-> L-glutamine [cytosol] + H+ [cytosol]

563. Galantamine Glucuronide diffusion extracellular to periplasm
   Galantamine Glucuronide [extracellular space] <-> Galantamine Glucuronide [periplasm]

564. Glucuronate transport in via proton symport Galantamine Glucuronide, periplasmatic
   Galantamine Glucuronide [periplasm] + H+ [periplasm] -> Galantamine Glucuronide [cytosol] + H+ [cytosol]

565. beta-glucuronidase reaction product export Galantamine, periplasmatic
   Galantamine [cytosol] -> Galantamine [periplasm]

566. Galantamine diffusion extracellular to periplasm
   Galantamine [extracellular space] <-> Galantamine [periplasm]

567. L-glutamate diffusion extracellular to periplasm
   L-glutamate [extracellular space] <-> L-glutamate [periplasm]

568. L-glutamate transport via ABC system, periplasmatic, EC 3.6.3.21
   ATP [cytosol] + L-glutamate [periplasm] + H2O [cytosol] -> ADP [cytosol] + L-glutamate [cytosol] + H+ [cytosol] + phosphate [cytosol]

569. L-glutamate transport in via proton symport, periplasmatic
   L-glutamate [periplasm] + H+ [periplasm] -> L-glutamate [cytosol] + H+ [cytosol]

570. Major Facilitator (Mfs) Tcdb:2.A.18.6.3, periplasmatic
   L-glutamate [periplasm] + Sodium [periplasm] -> L-glutamate [cytosol] + Sodium [cytosol]

571. Glycyl-L-asparagine diffusion extracellular to periplasm
   Glycyl-L-asparagine [extracellular space] <-> Glycyl-L-asparagine [periplasm]

572. Glycyl-L-asparagine transport via ABC system, periplasmatic
   ATP [cytosol] + Glycyl-L-asparagine [periplasm] + H2O [cytosol] -> ADP [cytosol] + Glycyl-L-asparagine [cytosol] + H+ [cytosol] + phosphate [cytosol]

573. Glycyl-L-aspartate diffusion extracellular to periplasm
   Glycyl-L-aspartate [extracellular space] <-> Glycyl-L-aspartate [periplasm]

574. Glycyl-L-aspartate transport via ABC system, periplasmatic
   ATP [cytosol] + Glycyl-L-aspartate [periplasm] + H2O [cytosol] -> ADP [cytosol] + Glycyl-L-aspartate [cytosol] + H+ [cytosol] + phosphate [cytosol]

575. glycine betaine diffusion extracellular to periplasm
   glycine betaine [extracellular space] <-> glycine betaine [periplasm]

576. Glycine betaine transport via ABC system, periplasmatic
   ATP [cytosol] + glycine betaine [periplasm] + H2O [cytosol] -> ADP [cytosol] + glycine betaine [cytosol] + H+ [cytosol] + phosphate [cytosol]

577. Glycine betaine transport via proton symport, reversible, periplasmatic
   glycine betaine [periplasm] + H+ [periplasm] <-> glycine betaine [cytosol] + H+ [cytosol]

578. Glycerol 3-phosphate diffusion extracellular to periplasm
   Glycerol 3-phosphate [extracellular space] <-> Glycerol 3-phosphate [periplasm]

579. sn-Glycerol 3-phosphate transport via ABC system, periplasmatic, EC 3.6.3.20
   ATP [cytosol] + Glycerol 3-phosphate [periplasm] + H2O [cytosol] -> ADP [cytosol] + Glycerol 3-phosphate [cytosol] + H+ [cytosol] + phosphate [cytosol]

580. glycerol-3-phosphate transport in via proton symport irreversible, periplasmatic
   Glycerol 3-phosphate [periplasm] + H+ [periplasm] -> Glycerol 3-phosphate [cytosol] + H+ [cytosol]

581. glycolate diffusion extracellular to periplasm
   glycolate [extracellular space] <-> glycolate [periplasm]

582. glycolate transport via proton symport, reversible, periplasmatic
   glycolate [periplasm] + H+ [periplasm] <-> glycolate [cytosol] + H+ [cytosol]

583. Gly-Cys diffusion extracellular to periplasm
   Gly-Cys [extracellular space] <-> Gly-Cys [periplasm]

584. Gly-Cys ABC transporter, periplasmatic
   ATP [cytosol] + Gly-Cys [periplasm] + H2O [cytosol] -> ADP [cytosol] + Gly-Cys [cytosol] + H+ [cytosol] + phosphate [cytosol]

585. Glycerol diffusion extracellular to periplasm
   Glycerol [extracellular space] <-> Glycerol [periplasm]

586. Glycerol Transport via Channel, periplasmatic
   Glycerol [cytosol] <-> Glycerol [periplasm]

587. Glycyl-L-glutamine diffusion extracellular to periplasm
   Glycyl-L-glutamine [extracellular space] <-> Glycyl-L-glutamine [periplasm]

588. Glycyl-L-glutamine transport via ABC system, periplasmatic
   ATP [cytosol] + Glycyl-L-glutamine [periplasm] + H2O [cytosol] -> ADP [cytosol] + Glycyl-L-glutamine [cytosol] + H+ [cytosol] + phosphate [cytosol]

589. Glycyl-L-glutamate diffusion extracellular to periplasm
   Glycyl-L-glutamate [extracellular space] <-> Glycyl-L-glutamate [periplasm]

590. Glycyl-L-glutamate transport via ABC system, periplasmatic
   ATP [cytosol] + Glycyl-L-glutamate [periplasm] + H2O [cytosol] -> ADP [cytosol] + Glycyl-L-glutamate [cytosol] + H+ [cytosol] + phosphate [cytosol]

591. Glycylleucine diffusion extracellular to periplasm
   Glycylleucine [extracellular space] <-> Glycylleucine [periplasm]

592. Transport of Glycylleucine by the Apical Pept1 Amino Acid Transporters, periplasmatic
   Glycylleucine [periplasm] + H+ [periplasm] -> Glycylleucine [cytosol] + H+ [cytosol]

593. Glycyl-L-methionine diffusion extracellular to periplasm
   Glycyl-L-methionine [extracellular space] <-> Glycyl-L-methionine [periplasm]

594. Glycyl-L-methionine transport via ABC system, periplasmatic
   ATP [cytosol] + Glycyl-L-methionine [periplasm] + H2O [cytosol] -> ADP [cytosol] + Glycyl-L-methionine [cytosol] + H+ [cytosol] + phosphate [cytosol]

595. Glycylphenylalanine diffusion extracellular to periplasm
   Glycylphenylalanine [extracellular space] <-> Glycylphenylalanine [periplasm]

596. Glycyl-L-phenylalanine transport via ABC system, periplasmatic
   ATP [cytosol] + Glycylphenylalanine [periplasm] + H2O [cytosol] -> ADP [cytosol] + Glycylphenylalanine [cytosol] + H+ [cytosol] + phosphate [cytosol]

597. Glycylproline diffusion extracellular to periplasm
   Glycylproline [extracellular space] <-> Glycylproline [periplasm]

598. Glycyl-L-proline transport via ABC system, periplasmatic
   ATP [cytosol] + Glycylproline [periplasm] + H2O [cytosol] -> ADP [cytosol] + Glycylproline [cytosol] + H+ [cytosol] + phosphate [cytosol]

599. Glycyl-L-tyrosine diffusion extracellular to periplasm
   Glycyl-L-tyrosine [extracellular space] <-> Glycyl-L-tyrosine [periplasm]

600. Glycyl-L-tyrosine transport via ABC system, periplasmatic
   ATP [cytosol] + Glycyl-L-tyrosine [periplasm] + H2O [cytosol] -> ADP [cytosol] + Glycyl-L-tyrosine [cytosol] + H+ [cytosol] + phosphate [cytosol]

601. Glycine diffusion extracellular to periplasm
   Glycine [extracellular space] <-> Glycine [periplasm]

602. Glycine Reversible Transport via Proton Symport, periplasmatic
   Glycine [periplasm] + H+ [periplasm] <-> Glycine [cytosol] + H+ [cytosol]

603. Gemfibrozil 1-O-Beta-Glucuronide diffusion extracellular to periplasm
   Gemfibrozil 1-O-Beta-Glucuronide [extracellular space] <-> Gemfibrozil 1-O-Beta-Glucuronide [periplasm]

604. Glucuronate transport in via proton symport Gemfibrozil 1-O-Beta-Glucuronide, periplasmatic
   Gemfibrozil 1-O-Beta-Glucuronide [periplasm] + H+ [periplasm] -> Gemfibrozil 1-O-Beta-Glucuronide [cytosol] + H+ [cytosol]

605. M3 Glucuronide diffusion extracellular to periplasm
   M3 Glucuronide [extracellular space] <-> M3 Glucuronide [periplasm]

606. Glucuronate transport in via proton symport M3 Glucuronide, periplasmatic
   M3 Glucuronide [periplasm] + H+ [periplasm] -> M3 Glucuronide [cytosol] + H+ [cytosol]

607. beta-glucuronidase reaction product export Gemfibrozil M3 (Benzoic Acid Metabolite), periplasmatic
   Gemfibrozil M3 (Benzoic Acid Metabolite) [cytosol] -> Gemfibrozil M3 (Benzoic Acid Metabolite) [periplasm]

608. Gemfibrozil M3 (Benzoic Acid Metabolite) diffusion extracellular to periplasm
   Gemfibrozil M3 (Benzoic Acid Metabolite) [extracellular space] <-> Gemfibrozil M3 (Benzoic Acid Metabolite) [periplasm]

609. M2 Glucuronide diffusion extracellular to periplasm
   M2 Glucuronide [extracellular space] <-> M2 Glucuronide [periplasm]

610. Glucuronate transport in via proton symport M2 Glucuronide, periplasmatic
   M2 Glucuronide [periplasm] + H+ [periplasm] -> M2 Glucuronide [cytosol] + H+ [cytosol]

611. beta-glucuronidase reaction product export Gemfibrozil M2 (Benzyl Alcohol Metabolite), periplasmatic
   Gemfibrozil M2 (Benzyl Alcohol Metabolite) [cytosol] -> Gemfibrozil M2 (Benzyl Alcohol Metabolite) [periplasm]

612. Gemfibrozil M2 (Benzyl Alcohol Metabolite) diffusion extracellular to periplasm
   Gemfibrozil M2 (Benzyl Alcohol Metabolite) [extracellular space] <-> Gemfibrozil M2 (Benzyl Alcohol Metabolite) [periplasm]

613. M1 Glucuronide diffusion extracellular to periplasm
   M1 Glucuronide [extracellular space] <-> M1 Glucuronide [periplasm]

614. Glucuronate transport in via proton symport M1 Glucuronide, periplasmatic
   M1 Glucuronide [periplasm] + H+ [periplasm] -> M1 Glucuronide [cytosol] + H+ [cytosol]

615. beta-glucuronidase reaction product export Gemfibrozil M1 (4-Ring Hydroxylated Metabolite), periplasmatic
   Gemfibrozil M1 (4-Ring Hydroxylated Metabolite) [cytosol] -> Gemfibrozil M1 (4-Ring Hydroxylated Metabolite) [periplasm]

616. Gemfibrozil M1 (4-Ring Hydroxylated Metabolite) diffusion extracellular to periplasm
   Gemfibrozil M1 (4-Ring Hydroxylated Metabolite) [extracellular space] <-> Gemfibrozil M1 (4-Ring Hydroxylated Metabolite) [periplasm]

617. beta-glucuronidase reaction product export Gemfibrozil, periplasmatic
   Gemfibrozil [cytosol] -> Gemfibrozil [periplasm]

618. Gemfibrozil diffusion extracellular to periplasm
   Gemfibrozil [extracellular space] <-> Gemfibrozil [periplasm]

619. Guanosine diffusion extracellular to periplasm
   Guanosine [extracellular space] <-> Guanosine [periplasm]

620. Guanosine Transport in via Proton Symport Reversible, periplasmatic
   Guanosine [periplasm] + H+ [periplasm] <-> Guanosine [cytosol] + H+ [cytosol]

621. glucuronide-thiomethyl-acetaminophen conjugate diffusion extracellular to periplasm
   glucuronide-thiomethyl-acetaminophen conjugate [extracellular space] <-> glucuronide-thiomethyl-acetaminophen conjugate [periplasm]

622. Glucuronate transport in via proton symport glucuronide-thiomethyl-acetaminophen conjugate, periplasmatic
   glucuronide-thiomethyl-acetaminophen conjugate [periplasm] + H+ [periplasm] -> glucuronide-thiomethyl-acetaminophen conjugate [cytosol] + H+ [cytosol]

623. Water diffusion extracellular to periplasm
   H2O [extracellular space] <-> H2O [periplasm]

624. H2O Transport via Diffusion, periplasmatic
   H2O [periplasm] <-> H2O [cytosol]

625. hydrogen transport, periplasmatic
   Hydrogen [cytosol] <-> Hydrogen [periplasm]

626. Hydrogen diffusion extracellular to periplasm
   Hydrogen [extracellular space] <-> Hydrogen [periplasm]

627. Hexadecanoate (n-C16:0) diffusion extracellular to periplasm
   Hexadecanoate (n-C16:0) [extracellular space] <-> Hexadecanoate (n-C16:0) [periplasm]

628. Hexadecanoate transport via proton symport, periplasmatic
   H+ [periplasm] + Hexadecanoate (n-C16:0) [periplasm] -> H+ [cytosol] + Hexadecanoate (n-C16:0) [cytosol]

629. hexanesulfonate diffusion extracellular to periplasm
   hexanesulfonate [extracellular space] <-> hexanesulfonate [periplasm]

630. hexanesulfonate transport via ABC system, periplasmatic
   ATP [cytosol] + H2O [cytosol] + hexanesulfonate [periplasm] -> ADP [cytosol] + H+ [cytosol] + hexanesulfonate [cytosol] + phosphate [cytosol]

631. Mercury (Hg+2) ABC transporter, periplasmatic
   ATP [cytosol] + H2O [cytosol] + Hg2+ [cytosol] -> ADP [cytosol] + H+ [cytosol] + Hg2+ [periplasm] + phosphate [cytosol]

632. Hg2+ diffusion extracellular to periplasm
   Hg2+ [extracellular space] <-> Hg2+ [periplasm]

633. L-histidine diffusion extracellular to periplasm
   L-histidine [extracellular space] <-> L-histidine [periplasm]

634. Transport of L-Histidine by Y+ Transporter, periplasmatic
   L-histidine [cytosol] <-> L-histidine [periplasm]

635. L-histidine transport via ABC system, periplasmatic, EC 3.6.3.21
   ATP [cytosol] + H2O [cytosol] + L-histidine [periplasm] -> ADP [cytosol] + H+ [cytosol] + L-histidine [cytosol] + phosphate [cytosol]

636. L histidine transport in via proton symport, periplasmatic
   H+ [periplasm] + L-histidine [periplasm] -> H+ [cytosol] + L-histidine [cytosol]

637. Hesperetin 3,7-Diglucuronide diffusion extracellular to periplasm
   Hesperetin 3,7-Diglucuronide [extracellular space] <-> Hesperetin 3,7-Diglucuronide [periplasm]

638. Glucuronate transport in via proton symport Hesperetin 3 7-Diglucuronide, periplasmatic
   H+ [periplasm] + Hesperetin 3,7-Diglucuronide [periplasm] -> H+ [cytosol] + Hesperetin 3,7-Diglucuronide [cytosol]

639. Hesperetin 3-O-Glucuronide 7-Sulfate diffusion extracellular to periplasm
   Hesperetin 3-O-Glucuronide 7-Sulfate [extracellular space] <-> Hesperetin 3-O-Glucuronide 7-Sulfate [periplasm]

640. Glucuronate transport in via proton symport Hesperetin 3-O-Glucuronide 7-Sulfate, periplasmatic
   H+ [periplasm] + Hesperetin 3-O-Glucuronide 7-Sulfate [periplasm] -> H+ [cytosol] + Hesperetin 3-O-Glucuronide 7-Sulfate [cytosol]

641. Hesperetin 3-O-Glucuronide (Aglycone Of Hesperidin) diffusion extracellular to periplasm
   Hesperetin 3-O-Glucuronide (Aglycone Of Hesperidin) [extracellular space] <-> Hesperetin 3-O-Glucuronide (Aglycone Of Hesperidin) [periplasm]

642. Glucuronate transport in via proton symport Hesperetin 3-O-Glucuronide (Aglycone Of Hesperidin), periplasmatic
   H+ [periplasm] + Hesperetin 3-O-Glucuronide (Aglycone Of Hesperidin) [periplasm] -> H+ [cytosol] + Hesperetin 3-O-Glucuronide (Aglycone Of Hesperidin) [cytosol]

643. beta-glucuronidase reaction product export Hesperetin 3-O-Glucuronide (Aglycone Of Hesperidin), periplasmatic
   Hesperetin 3-O-Glucuronide (Aglycone Of Hesperidin) [cytosol] -> Hesperetin 3-O-Glucuronide (Aglycone Of Hesperidin) [periplasm]

644. beta-glucuronidase reaction product export Hesperetin 3-O-Sulfate, periplasmatic
   Hesperetin 3-O-Sulfate [cytosol] -> Hesperetin 3-O-Sulfate [periplasm]

645. Hesperetin 3-O-Sulfate diffusion extracellular to periplasm
   Hesperetin 3-O-Sulfate [extracellular space] <-> Hesperetin 3-O-Sulfate [periplasm]

646. Hesperetin 7-O-Glucuronide 3-Sulfate diffusion extracellular to periplasm
   Hesperetin 7-O-Glucuronide 3-Sulfate [extracellular space] <-> Hesperetin 7-O-Glucuronide 3-Sulfate [periplasm]

647. Glucuronate transport in via proton symport Hesperetin 7-O-Glucuronide 3-Sulfate, periplasmatic
   H+ [periplasm] + Hesperetin 7-O-Glucuronide 3-Sulfate [periplasm] -> H+ [cytosol] + Hesperetin 7-O-Glucuronide 3-Sulfate [cytosol]

648. Hesperetin 7-O-Glucuronide (Aglycone Of Hesperidin) diffusion extracellular to periplasm
   Hesperetin 7-O-Glucuronide (Aglycone Of Hesperidin) [extracellular space] <-> Hesperetin 7-O-Glucuronide (Aglycone Of Hesperidin) [periplasm]

649. Glucuronate transport in via proton symport Hesperetin 7-O-Glucuronide (Aglycone Of Hesperidin), periplasmatic
   H+ [periplasm] + Hesperetin 7-O-Glucuronide (Aglycone Of Hesperidin) [periplasm] -> H+ [cytosol] + Hesperetin 7-O-Glucuronide (Aglycone Of Hesperidin) [cytosol]

650. beta-glucuronidase reaction product export Hesperetin 7-O-Glucuronide (Aglycone Of Hesperidin), periplasmatic
   Hesperetin 7-O-Glucuronide (Aglycone Of Hesperidin) [cytosol] -> Hesperetin 7-O-Glucuronide (Aglycone Of Hesperidin) [periplasm]

651. beta-glucuronidase reaction product export Hesperetin 7-O-Sulfate, periplasmatic
   Hesperetin 7-O-Sulfate [cytosol] -> Hesperetin 7-O-Sulfate [periplasm]

652. Hesperetin 7-O-Sulfate diffusion extracellular to periplasm
   Hesperetin 7-O-Sulfate [extracellular space] <-> Hesperetin 7-O-Sulfate [periplasm]

653. beta-glucuronidase reaction product export Hesperetin, periplasmatic
   Hesperetin [cytosol] -> Hesperetin [periplasm]

654. Hesperetin diffusion extracellular to periplasm
   Hesperetin [extracellular space] <-> Hesperetin [periplasm]

655. Hypoxanthine diffusion extracellular to periplasm
   Hypoxanthine [extracellular space] <-> Hypoxanthine [periplasm]

656. Hypoxanthine transport irreversible, periplasmatic
   Hypoxanthine [periplasm] -> Hypoxanthine [cytosol]

657. proton diffusion extracellular to periplasm
   H+ [extracellular space] <-> H+ [periplasm]

658. ibuprofen acyl glucuronide diffusion extracellular to periplasm
   ibuprofen acyl glucuronide [extracellular space] <-> ibuprofen acyl glucuronide [periplasm]

659. Glucuronate transport in via proton symport ibuprofen acyl glucuronide, periplasmatic
   H+ [periplasm] + ibuprofen acyl glucuronide [periplasm] -> H+ [cytosol] + ibuprofen acyl glucuronide [cytosol]

660. beta-glucuronidase reaction product export ibuprofen-S, periplasmatic
   ibuprofen-S [cytosol] -> ibuprofen-S [periplasm]

661. ibuprofen-S diffusion extracellular to periplasm
   ibuprofen-S [extracellular space] <-> ibuprofen-S [periplasm]

662. L-Idonate diffusion extracellular to periplasm
   L-Idonate [extracellular space] <-> L-Idonate [periplasm]

663. L-idonate transport via proton symport, reversible, periplasmatic, EC 3.6.3
   H+ [periplasm] + L-Idonate [periplasm] <-> H+ [cytosol] + L-Idonate [cytosol]

664. L-isoleucine diffusion extracellular to periplasm
   L-isoleucine [extracellular space] <-> L-isoleucine [periplasm]

665. L-isoleucine transport via ABC system, periplasmatic
   ATP [cytosol] + H2O [cytosol] + L-isoleucine [periplasm] -> ADP [cytosol] + H+ [cytosol] + L-isoleucine [cytosol] + phosphate [cytosol]

666. L-isoleucine reversible transport via proton symport, periplasmatic
   H+ [periplasm] + L-isoleucine [periplasm] <-> H+ [cytosol] + L-isoleucine [cytosol]

667. Indomethacin Glucuronide diffusion extracellular to periplasm
   Indomethacin Glucuronide [extracellular space] <-> Indomethacin Glucuronide [periplasm]

668. Glucuronate transport in via proton symport Indomethacin Glucuronide, periplasmatic
   H+ [periplasm] + Indomethacin Glucuronide [periplasm] -> H+ [cytosol] + Indomethacin Glucuronide [cytosol]

669. beta-glucuronidase reaction product export Indomethacin, periplasmatic
   Indomethacin [cytosol] -> Indomethacin [periplasm]

670. Indomethacin diffusion extracellular to periplasm
   Indomethacin [extracellular space] <-> Indomethacin [periplasm]

671. indole-3-acetate diffusion extracellular to periplasm
   indole-3-acetate [extracellular space] <-> indole-3-acetate [periplasm]

672. Indole-3-acetate transport in via proton symport reversible, periplasmatic
   H+ [periplasm] + indole-3-acetate [periplasm] <-> H+ [cytosol] + indole-3-acetate [cytosol]

673. Indole diffusion extracellular to periplasm
   Indole [extracellular space] <-> Indole [periplasm]

674. Indole transport via proton symport, reversible, periplasmatic
   H+ [periplasm] + Indole [periplasm] <-> H+ [cytosol] + Indole [cytosol]

675. Inosine diffusion extracellular to periplasm
   Inosine [extracellular space] <-> Inosine [periplasm]

676. Inosine Transport in via Proton Symport, Reversible, periplasmatic
   H+ [periplasm] + Inosine [periplasm] <-> H+ [cytosol] + Inosine [cytosol]

677. Indanyl Glucuronide M1 diffusion extracellular to periplasm
   Indanyl Glucuronide M1 [extracellular space] <-> Indanyl Glucuronide M1 [periplasm]

678. Glucuronate transport in via proton symport Indanyl Glucuronide M1, periplasmatic
   H+ [periplasm] + Indanyl Glucuronide M1 [periplasm] -> H+ [cytosol] + Indanyl Glucuronide M1 [cytosol]

679. beta-glucuronidase reaction product export Indinavir, periplasmatic
   Indinavir [cytosol] -> Indinavir [periplasm]

680. Indinavir diffusion extracellular to periplasm
   Indinavir [extracellular space] <-> Indinavir [periplasm]

681. Isethionic acid diffusion extracellular to periplasm
   Isethionic acid [extracellular space] <-> Isethionic acid [periplasm]

682. isethionate transport via ABC system, periplasmatic
   ATP [cytosol] + H2O [cytosol] + Isethionic acid [periplasm] -> ADP [cytosol] + H+ [cytosol] + Isethionic acid [cytosol] + phosphate [cytosol]

683. Isoniazid diffusion extracellular to periplasm
   Isoniazid [extracellular space] <-> Isoniazid [periplasm]

684. Isoniazid permease, periplasmatic
   Isoniazid [periplasm] <-> Isoniazid [cytosol]

685. Isosorbide 5-Mononitrate 2-Beta-D-Glucuronide diffusion extracellular to periplasm
   Isosorbide 5-Mononitrate 2-Beta-D-Glucuronide [extracellular space] <-> Isosorbide 5-Mononitrate 2-Beta-D-Glucuronide [periplasm]

686. Glucuronate transport in via proton symport Isosorbide 5-Mononitrate 2-Beta-D-Glucuronide, periplasmatic
   H+ [periplasm] + Isosorbide 5-Mononitrate 2-Beta-D-Glucuronide [periplasm] -> H+ [cytosol] + Isosorbide 5-Mononitrate 2-Beta-D-Glucuronide [cytosol]

687. beta-glucuronidase reaction product export Isosorbide 5-Mononitrate, periplasmatic
   Isosorbide 5-Mononitrate [cytosol] -> Isosorbide 5-Mononitrate [periplasm]

688. Isosorbide 5-Mononitrate  diffusion extracellular to periplasm
   Isosorbide 5-Mononitrate [extracellular space] <-> Isosorbide 5-Mononitrate [periplasm]

689. Ketoprofen Glucuronide diffusion extracellular to periplasm
   Ketoprofen Glucuronide [extracellular space] <-> Ketoprofen Glucuronide [periplasm]

690. Glucuronate transport in via proton symport Ketoprofen Glucuronide, periplasmatic
   H+ [periplasm] + Ketoprofen Glucuronide [periplasm] -> H+ [cytosol] + Ketoprofen Glucuronide [cytosol]